A KEGG organism pathway
Organism: Methanosarcina mazei Go1 (Prokaryotes > Archaea > Methanobacteriota > Methanosarcina)
Projected from a reference pathway through KEGG orthologs, so not all of it need apply to this organism.

Genes
MM_0780: A1AO H+ ATPase subunit [K02117; EC 7.1.2.2, 7.2.2.1]
MM_0779: A1AO H+ ATPase subunit [K02118]
MM_0782: A1AO H+ ATPase subunit [K02119]

Name of this pathway: Oxidative phosphorylation - Methanosarcina mazei Go1
KEGG pathway mma00190
Class: Metabolism > Energy metabolism

Modules complete in this genome
V/A-type ATPase, prokaryotes (M00159)
